Histidine metabolism in an organism or community that the file does not name
Subsystem of 2014_11_19_rxnset (marichards/methanococcus), a genome-scale metabolic model of an organism or community that the file does not name. It holds 10 reactions and 12 genes.
The model file names no subsystems; reactions are grouped by the subsystem or pathway that their identifiers have in BiGG, VMH, KEGG or MetaCyc, so a group may be only a fragment of its pathway.

1. 5-Amino-2-oxopentanoate:2-oxoglutarate aminotransferase, EC 2.6.1.9
   2-Oxoglutarate + L-histidinol-phosphate <=> L-Glutamate + imidazole_acetol-phosphate  (cytosol)
   Genes: mmp1216 and mmp1527

2. 1-(5-Phospho-D-ribosyl)-ATP:pyrophosphate phosphoribosyl-transferase, EC 2.4.2.17
   ATP + PRPP => PPi + Phosphoribosyl-ATP  (cytosol)
   Genes: mmp0947

3. Phosphoribosyl-ATP pyrophosphohydrolase, EC 3.6.1.31
   H2O + Phosphoribosyl-ATP => PPi + Phosphoribosyl-AMP  (cytosol)
   Genes: mmp0280 and mmp0051

4. 1-(5-phospho-D-ribosyl)-AMP 1,6-hydrolase, EC 3.5.4.19
   H2O + Phosphoribosyl-AMP <=> phosphoribosylformiminoaicar-phosphate  (cytosol)
   Genes: mmp0280 and mmp0051

5. N-(5'-Phospho-D-ribosylformimino)-5-amino-1-, EC 5.3.1.16
   phosphoribosylformiminoaicar-phosphate <=> phosphoribulosylformimino-AICAR-phosphate  (cytosol)
   Genes: mmp0417

6. Imidazole-glycerol-3-phosphate synthase, EC 2.4.2.-, 4.1.3.-, 4.3.2.10
   L-Glutamine + phosphoribulosylformimino-AICAR-phosphate => H + L-Glutamate + AICAR + D-erythro-imidazol-glycerol-phosphate  (cytosol)
   Genes: (mmp0256 or mmp1082) and (mmp1722 or mmp1083)

7. D-erythro-1-(Imidazol-4-yl)glycerol 3-phosphate hydro-lyase, EC 4.2.1.19
   D-erythro-imidazol-glycerol-phosphate => H2O + imidazole_acetol-phosphate  (cytosol)
   Genes: mmp0548

8. L-Histidinol-phosphate phosphohydrolase, EC 3.1.3.15
   H2O + L-histidinol-phosphate => H + Phosphate + L-Histidinol  (cytosol)
   Genes: mmp0548

9. L-Histidinol:NAD+ oxidoreductase, EC 1.1.1.23
   NAD + L-Histidinol <=> H + NADH + L-Histidinal  (cytosol)
   Genes: mmp0968

10. L-Histidinal:NAD+ oxidoreductase, EC 1.1.1.23
   H2O + NAD + L-Histidinal => 2 H + NADH + L-Histidine  (cytosol)
   Genes: mmp0968

Genes: mmp0280, mmp0051, mmp0417, mmp1216, mmp1527, mmp0968, mmp0548, mmp0947, mmp0256, mmp1082, mmp1722, mmp1083